Model Exported from COBRA Toolbox (duartetorreserick/Genome-scale_metabolic_reconstruction): L-alanine degradation II (to D-lactate)
Organism: an organism or community that the file does not name
3 reactions and 6 genes.
The model file names no subsystems; reactions are grouped by the subsystem or pathway that their identifiers have in BiGG, VMH, KEGG or MetaCyc, so a group may be only a fragment of its pathway.

reaction | equation | compartment | EC | gene rule | PMID
ALANINE-AMINOTRANSFERASE-RXN: L-Alanine:2-oxoglutarate aminotransferase | 2-oxoglutarate + L-alanine ⇌ pyruvate + L-glutamate | cytosol | 2.6.1.2 | G_PHVUL.010G123200 [PHVUL.010G123200] or G_PHVUL.002G150800 [PHVUL.002G150800] or G_PHVUL.002G059200 [PHVUL.002G059200] | -
GLUTAMATE-DEHYDROGENASE-RXN: L-Glutamate:NAD+ oxidoreductase (deaminating) | H2O + NAD+ + L-glutamate → H+ + NADH + ammonium + 2-oxoglutarate | cytosol | 1.4.1.2 | G_PHVUL.004G080200 [PHVUL.004G080200] or G_PHVUL.001G110500 [PHVUL.001G110500] or G_PHVUL.003G225100 [PHVUL.003G225100] | -
DLACTDEHYDROGNAD-RXN: (R)-Lactate:NAD+ oxidoreductase | H+ + pyruvate + NADH → NAD+ + (R)-lactate | cytosol | 1.1.1.28 | - | -